Naphthalene degradation in Bifidobacterium bifidum BGN4
Subsystem of Path2Models BMID000000142251, a genome-scale metabolic model of Bifidobacterium bifidum BGN4. It holds 2 reactions and 1 gene.
The model assigns no subsystems; reactions are grouped by the KEGG pathway of their KEGG reaction, so a group may be only a fragment of its pathway. Arrows are two-way because the pipeline did not curate directions.

1. 1-hydroxymethylnaphthalene:NAD+ oxidoreductase, EC 1.1.1.1
   H(+) + NADH(2-) + 1-naphthaldehyde ⇌ (1-naphthyl)methanol + NAD(+)  (intracellular)
   Genes: BBB_1544

2. (2-naphthyl)methanol:NAD+ oxidoreductase, EC 1.1.1.1, 1.1.1.90
   H(+) + NADH(2-) + 2-naphthaldehyde ⇌ (2-naphthyl)methanol + NAD(+)  (intracellular)
   Genes: BBB_1544